One subsystem of KBase model GCF_000092565.1, a genome-scale metabolic model of Leptospira interrogans serovar Lai str. 56601: 11 reactions and 15 genes.
The model file names no subsystems; reactions are grouped by the subsystem or pathway that their identifiers have in BiGG, VMH, KEGG or MetaCyc, so a group may be only a fragment of its pathway.

reaction | equation | compartment | EC | gene rule | PMID
CDPglucose 4,6-hydro-lyase | CDP-glucose → H2O + CDP-4-dehydro-6-deoxy-D-glucose | cytosol | 4.2.1.45 | LA_1632 | -
UDP-N-acetylmuramate:NADP+ oxidoreductase | NADP + UDP-MurNAc ⇌ NADPH + H+ + UDP-N-acetylglucosamine enolpyruvate | cytosol | 1.1.1.158, 1.3.1.98 | LA_3930 | -
Phosphoenolpyruvate:UDP-N-acetyl-D-glucosamine 1-carboxyvinyl-transferase | UDP-N-acetylglucosamine + Phosphoenolpyruvate ⇌ Phosphate + UDP-N-acetylglucosamine enolpyruvate | cytosol | 2.5.1.7 | LA_4079 | -
chitobiose N-acetylglucosaminohydrolase | H2O + Chitobiose → 2 N-Acetyl-D-glucosamine | cytosol | 3.2.1.52 | LA_2561 | -
Acetyl-CoA:D-glucosamine-1-phosphate N-acetyltransferase | Acetyl-CoA + D-Glucosamine1-phosphate → CoA + H+ + N-Acetyl-D-glucosamine1-phosphate | cytosol | 2.3.1.157 | LA_3823 | -
UTP:N-acetyl-alpha-D-glucosamine-1-phosphate uridylyltransferase | UTP + N-Acetyl-D-glucosamine1-phosphate ⇌ PPi + UDP-N-acetylglucosamine | cytosol | 2.7.7.23 | LA_3823 | -
UDP-N-acetyl-D-glucosamine 2-epimerase | H2O + UDP-N-acetylglucosamine → UDP + N-Acetyl-D-mannosamine | cytosol | 3.2.1.183, 5.1.3.14 | LA_1645 | -
phosphoenolpyruvate:N-acetyl-D-mannosamine C-(1-carboxyvinyl)transferase (phosphate-hydrolysing, 2-carboxy-2-oxoethyl-forming) | H2O + Phosphoenolpyruvate + N-Acetyl-D-mannosamine → Phosphate + Neu5Ac | cytosol | 2.5.1.56, 4.1.3.19 | LA_2581 | -
UDP-N-acetyl-D-glucosamine 4-epimerase | UDP-N-acetylglucosamine ⇌ UDP-N-acetyl-D-galactosamine | cytosol | 5.1.3.2, 5.1.3.7 | LA_1583 and LA_1580 and LA_1634 and LA_4261 and LA_1643 and LA_1606 and LA_3948 | -
UDP-N-acetyl-D-glucosamine 2-epimerase | UDP-N-acetylglucosamine ⇌ UDP-N-acetyl-D-mannosamine | cytosol | 5.1.3.14 | LA_1645 | -
D-Glucosamine 1-phosphate 1,6-phosphomutase | D-Glucosamine1-phosphate ⇌ D-Glucosamine phosphate | cytosol | 5.4.2.10 | LA_3800 | -

Genes: LA_1632, LA_1645, LA_1583, LA_1580, LA_1634, LA_4261, LA_1643, LA_1606, LA_3948, LA_2581, LA_3930, LA_4079, LA_2561, LA_3823, LA_3800

Subsystem: Amino sugar and nucleotide sugar metabolism